Lysine degradation in Maribacter sp. (strain HTCC2170 / KCCM 42371)
Subsystem of Path2Models BMID000000141001, a genome-scale metabolic model of Maribacter sp. (strain HTCC2170 / KCCM 42371). It holds 10 reactions and 16 genes.
The model assigns no subsystems; reactions are grouped by the KEGG pathway of their KEGG reaction, so a group may be only a fragment of its pathway. Arrows are two-way because the pipeline did not curate directions.

1. Acetyl-CoA:acetyl-CoA C-acetyltransferase (MNXR341_i), EC 2.3.1.16, 2.3.1.9
   CoA + acetoacetyl-CoA(4-) <=> 2 acetyl-CoA(4-)  (intracellular)
   Genes: FB2170_15078

2. 2-Oxoadipate:lipoamde 2-oxidoreductase(decarboxylating and acceptor-succinylating) (MNXR48472_i), EC 1.2.4.2
   2 H(+) + 2-oxoadipate(2-) + Enzyme N6-(lipoyl)lysine <=> CO(2) + [Dihydrolipoyllysine-residue succinyltransferase] S-glutaryldihydrolipoyllysine  (intracellular)
   Genes: FB2170_03275

3. Glutaryl-CoA:dihydrolipoamide S-succinyltransferase (MNXR15077_i), EC 2.3.1.61
   dihydrolipoylprotein + glutaryl-CoA(5-) <=> CoA + [Dihydrolipoyllysine-residue succinyltransferase] S-glutaryldihydrolipoyllysine  (intracellular)
   Genes: FB2170_03270 or FB2170_15976

4. Glutaryl-CoA:(acceptor) 2,3-oxidoreductase (decarboxylating) (MNXR58248_i), EC 1.3.8.6, 1.3.99.7
   CO(2) + crotonoyl-CoA(4-) + a reduced electron-transfer flavoprotein <=> Electron-transferring flavoprotein + glutaryl-CoA(5-)  (intracellular)
   Genes: FB2170_04000

5. L-lysine carboxy-lyase (cadaverine-forming) (MNXR3346_i), EC 4.1.1.18
   H(+) + L-lysinium(1+) <=> CO(2) + cadaverine  (intracellular)
   Genes: MetaCyc_GH3X_1673_MONOMER

6. (S)-3-Hydroxybutanoyl-CoA hydro-lyase (MNXR1863_i), EC 4.2.1.-, 4.2.1.116, 4.2.1.17, 4.2.1.55
   H2O + crotonoyl-CoA(4-) <=> (S)-3-hydroxybutanoyl-CoA(4-)  (intracellular)
   Genes: FB2170_05090 or MetaCyc_GH3X_1299_MONOMER or MetaCyc_GH3X_1553_MONOMER

7. (S)-3-Hydroxybutanoyl-CoA:NAD+ oxidoreductase (MNXR2899_i), EC 1.1.1.157, 1.1.1.211, 1.1.1.35
   H(+) + NADH(2-) + acetoacetyl-CoA(4-) <=> (S)-3-hydroxybutanoyl-CoA(4-) + NAD(+)  (intracellular)
   Genes: FB2170_13963 or FB2170_13301

8. 4-Trimethylammoniobutanal:NAD+ 1-oxidoreductase (MNXR6959_i), EC 1.2.1.3, 1.2.1.47
   H2O + NAD(+) + 4-trimethylammoniobutanal <=> 2 H(+) + NADH(2-) + 4-(trimethylammonio)butanoate  (intracellular)
   Genes: FB2170_06810 or FB2170_12341

9. Butanoyl-CoA:(acceptor) 2,3-oxidoreductase (MNXR410_i), EC 1.3.1.44, 1.3.8.1, 1.3.99.2
   H(+) + NADH(2-) + crotonoyl-CoA(4-) <=> butanoyl-CoA + NAD(+)  (intracellular)
   Genes: FB2170_14718 or FB2170_14708

10. N6-(L-1,3-Dicarboxypropyl)-L-lysine:NAD+ oxidoreductase (MNXR32776_i), EC 1.5.1.9
   H2O + L-saccharopine + NAD(+) <=> H(+) + NADH(2-) + allysine zwitterion + L-glutamate  (intracellular)
   Genes: MetaCyc_GH3X_1804_MONOMER

Genes: FB2170_13963, FB2170_13301, FB2170_15078, FB2170_03275, FB2170_04000, FB2170_06810, FB2170_12341, FB2170_03270, FB2170_15976, FB2170_14718, FB2170_14708, FB2170_05090, MetaCyc_GH3X_1299_MONOMER, MetaCyc_GH3X_1553_MONOMER, MetaCyc_GH3X_1804_MONOMER, MetaCyc_GH3X_1673_MONOMER